Path2Models BMID000000142564: Lysine degradation
Organism: Borrelia garinii NMJW1
1 reaction and 1 gene.
The model assigns no subsystems; reactions are grouped by the KEGG pathway of their KEGG reaction, so a group may be only a fragment of its pathway. Arrows are two-way because the pipeline did not curate directions.

reaction | equation | compartment | EC | gene rule | PMID
MNXR341_i: Acetyl-CoA:acetyl-CoA C-acetyltransferase | CoA + acetoacetyl-CoA(4-) <-> 2 acetyl-CoA(4-) | intracellular | 2.3.1.16, 2.3.1.9 | BgCN_0110 | -